vitamin E biosynthesis (tocopherols) in Nostoc punctiforme
Subsystem of Nostoc-punctiforme (paromita98/RECONSTRUCTION-OF-GENOME-SCALE-METABOLIC-MODEL), a genome-scale metabolic model of Nostoc punctiforme. It holds 4 reactions.

1. Phenylpyruvate:oxygen oxidoreductase (hydroxylating,decarboxylating) (rxn00999_c0), EC 1.13.11.27
   O2 + Phenylpyruvate -> CO2 + 2-Hydroxyphenylacetate  (cytosol)
   MetaNetX MNXR103126

2. 4-Hydroxyphenylpyruvate:oxygen oxidoreductase (hydroxylating,decarboxylating) (rxn01827_c0), EC 1.13.11.27
   O2 + p-hydroxyphenylpyruvate -> CO2 + Homogentisate  (cytosol)
   KEGG R02521; MetaNetX MNXR94843

3. S-adenosyl-L-methionine:gamma-tocopherol 5-O-methyltransferase (rxn05004_c0), EC 2.1.1.95
   S-Adenosyl-L-methionine + gamma-Tocopherol -> H+ + S-Adenosyl-homocysteine + Vitamin E  (cytosol)
   KEGG R07236; MetaNetX MNXR104912

4. S-adenosyl-L-methionine:delta-tocopherol 5-O-methyltransferase (rxn07335_c0), EC 2.1.1.95
   S-Adenosyl-L-methionine + delta-Tocopherol -> H+ + S-Adenosyl-homocysteine + beta-Tocopherol  (cytosol)
   KEGG R07504; MetaNetX MNXR104911